Vitamin B12 metabolism in Salmonella enterica subsp enterica serovar Montevideo str 413180
Subsystem of AGORA2 Salmonella enterica subsp enterica serovar Montevideo str 413180, a genome-scale metabolic model of Salmonella enterica subsp enterica serovar Montevideo str 413180, version 2.01. It holds 36 reactions and 30 genes.

1. Cobinamide adenyltransferase (CBIAT), EC 2.5.1.17
   ATP + Cobinamide + H+ ⇌ Adenosyl cobinamide + triphosphate(5-)  (cytosol)
   Genes: QX48_RS19905
   MetaNetX MNXR81868

2. Adenosyl cobinamide kinase (ADOCBIK), EC 2.7.1.156
   Adenosyl cobinamide + ATP → Adenosyl cobinamide phosphate + ADP + H+  (cytosol)
   Genes: QX48_RS02500 or (WP_000951817.1 or QX48_RS21250)
   MetaNetX MNXR81559

3. Adenosyl cobinamide phosphate guanyltransferase (ACBIPGT), EC 2.7.1.156
   Adenosyl cobinamide phosphate + GTP + H+ → Adenosine-GDP-cobinamide + Diphosphate  (cytosol)
   Genes: 858315.3.508_35.peg
   MetaNetX MNXR356

4. Adenosylcobalamin 5-phosphate synthase (ADOCBLS), EC 3.1.3.73
   Adenosine-GDP-cobinamide + N1-(alpha-D-ribosyl)-5,6-dimethylbenzimidazole → Adenosylcobalamin + GMP + H+  (cytosol)
   Genes: 858315.3.509_37.peg
   MetaNetX MNXR81563

5. Adenosyl cobinamide kinase (GTP) (ADOCBIK2), EC 2.7.1.156
   Adenosyl cobinamide + GTP → Adenosyl cobinamide phosphate + GDP + H+  (cytosol)
   Genes: QX48_RS02500 or (WP_000951817.1 or QX48_RS21250)
   MetaNetX MNXR85460

6. NADH cobIIalamin oxidoreductase (CBL2D), EC 1.16.1.4
   2 Cob(I)alamin + H+ + NAD+ ⇌ 2 Cob(II)alamin + NADH  (cytosol)
   Genes: QX48_RS02325
   MetaNetX MNXR84736

7. precorrin-3B C17-methyltransferase (CPC3MT), EC 2.1.1.131
   S-Adenosyl-L-methionine + cobalt-precorrin 3 → S-Adenosyl-L-homocysteine + cobalt-precorrin 4  (cytosol)
   Genes: 858315.3.498_9.peg or 858315.3.499_9.peg
   MetaNetX MNXR68567

8. S adenosyl L methionine precorrin 1 C methyltransferase (P1CM)
   S-Adenosyl-L-methionine + Precorrin 1 ⇌ S-Adenosyl-L-homocysteine + dihydrosirohydrochlorin  (cytosol)
   Genes: QX48_RS22180
   MetaNetX MNXR6043

9. S adenosyl L methionine uroporphyrinogen III C methyltransferase (UPP3MT3)
   S-Adenosyl-L-methionine + Uroporphyrinogen III ⇌ S-Adenosyl-L-homocysteine + H+ + Precorrin 1  (cytosol)
   Genes: QX48_RS22180
   MetaNetX MNXR5475

10. precorrin-2 C20-methyltransferase (PC20M), EC 2.1.1.130
   S-Adenosyl-L-methionine + dihydrosirohydrochlorin → S-Adenosyl-L-homocysteine + H+ + Precorrin 3 A  (cytosol)
   Genes: 858315.3.502.peg
   MetaNetX MNXR4115

11. sirohydrochlorin dehydrogenase (NAD) (SHCHD2), EC 1.3.1.76, 2.1.1.107
   dihydrosirohydrochlorin + NAD+ → H+ + NADH + sirohydrochlorin  (cytosol)
   Genes: 858315.3.4570_1_2.peg or 858315.3.4570_1_2.peg
   MetaNetX MNXR69898

12. sirohydrochlorin cobaltochelatase, irreversible (SHCHCC2), EC 4.99.1.3
   Co2+ + sirohydrochlorin → cobalt-precorrin 2 + H+  (cytosol)
   Genes: 858315.3.501_3.peg
   MetaNetX MNXR85382

13. sirohydrochlorin ferrochelatase (SHCHF), EC 2.1.1.107, 1.3.1.76, 4.99.1.4
   Fe2+ + sirohydrochlorin → 3 H+ + Siroheme  (cytosol)
   Genes: QX48_RS02465 or QX48_RS22180
   MetaNetX MNXR69900

14. precorrin-4 C11-methyltransferase (CPC4MT), EC 2.1.1.133
   S-Adenosyl-L-methionine + cobalt-precorrin 4 → S-Adenosyl-L-homocysteine + cobalt-precorrin 5 + H+  (cytosol)
   MetaNetX MNXR68568

15. precorrin-5 C1-methyltransferase (CPC5MT), EC 2.1.1.-
   S-Adenosyl-L-methionine + cobalt-precorrin 5 + H2O → Acetaldehyde + S-Adenosyl-L-homocysteine + cobalt-precorrin 6 + H+  (cytosol)
   MetaNetX MNXR68569

16. precorrin-6A reductase (CPC6R), EC 1.3.1.54
   cobalt-precorrin 6 + H+ + NADPH → cobalt-dihydro-precorrin 6 + NADP+  (cytosol)
   Genes: 858315.3.500_15.peg
   MetaNetX MNXR82030

17. precorrin-6Y C5,15-methyltransferase (decarboxylating) (CPC6MT), EC 2.1.1.132
   2 S-Adenosyl-L-methionine + cobalt-dihydro-precorrin 6 → 2 S-Adenosyl-L-homocysteine + CO2 + cobalt-precorrin 8 + H+  (cytosol)
   Genes: 858315.3.495_21.peg
   MetaNetX MNXR71639

18. precorrin-8X methylmutase (CPC8MM), EC 5.4.1.2
   cobalt-precorrin 8 ⇌ Cobyrinate  (cytosol)
   Genes: 858315.3.493_24.peg
   MetaNetX MNXR82041

19. Cob(II)yrinate a,c-diamide synthase (glutamine-hydrolysing) (CYRDAS), EC 6.3.1.-
   2 ATP + Cobyrinate + 2 L-glutamine + H2O → 2 ADP + Cob(II)yrinate a,c diamide + 2 L-glutamate + H+ + Diphosphate  (cytosol)
   Genes: 858315.3.491_27.peg
   MetaNetX MNXR82083

20. cob(II)yrinic acid a,c-diamide reductase (CYRDAR), EC 1.16.8.1
   2 Cob(II)yrinate a,c diamide + NADH → 2 Cob(I)yrinate a,c diamide + H+ + NAD+  (cytosol)
   MetaNetX MNXR71302

21. cob(I)yrinic acid a,c-diamide adenosyltransferase (CYRDAAT), EC 2.5.1.17
   ATP + Cob(I)yrinate a,c diamide + H+ → Adenosyl cobyrinate diamide + triphosphate(5-)  (cytosol)
   Genes: 858315.3.4108_29.peg or 858315.3.476_31.peg
   MetaNetX MNXR82082

22. adenosylcobyric acid synthase (glutamine-hydrolysing) (ADCYRS), EC 6.3.5.10
   Adenosyl cobyrinate diamide + 4 ATP + 4 L-glutamine + 4 H2O → adenosyl-cobyric acid + 4 ADP + 4 L-glutamate + 4 H+ + 4 phosphate  (cytosol)
   Genes: 858315.3.507.peg
   MetaNetX MNXR81554

23. adenosylcobinamide-phosphate synthase (ADCPS1), EC 6.3.1.10
   adenosyl-cobyric acid + 1-Aminopropan-2-ol + ATP → Adenosyl cobinamide + ADP + H+ + phosphate  (cytosol)
   Genes: 858315.3.3519.peg or 858315.3.508_35.peg
   MetaNetX MNXR81553

24. adenosylcobinamide-phosphate synthase (ADCPS2), EC 6.3.1.10
   adenosyl-cobyric acid + D-1-Aminopropan-2-ol O-phosphate + ATP → Adenosyl cobinamide phosphate + ADP + H+ + phosphate  (cytosol)
   Genes: 858315.3.492_33.peg
   MetaNetX MNXR469

25. Precorrin-5 C1-methyltransferase, step 2 (CPC5MT2)
   S-Adenosyl-L-methionine + Cobalt-precorrin-5b → S-Adenosyl-L-homocysteine + cobalt-precorrin 6  (cytosol)
   Genes: 858315.3.494_13.peg
   MetaNetX MNXR71638

26. Oxygen Independent coproporphyrinogen-III oxidase (CPPPGO2), EC 1.3.99.22
   2 S-Adenosyl-L-methionine + Coproporphyrinogen III → 2 CO2 + 2 5-Deoxyadenosine + 2 L-methionine + Protoporphyrinogen IX  (cytosol)
   Genes: QX48_RS09640
   MetaNetX MNXR1273

27. protoporphyrinogen oxidase (anaerobic) (PPPGO3), EC 1.3.3.4
   3 Fumarate + Protoporphyrinogen IX → Protoporphyrin + 3 Succinate  (cytosol)
   Genes: QX48_RS10655
   MetaNetX MNXR69778

28. L threonine kinase (LTHRK), EC 2.7.1.177
   ATP + L-threonine → ADP + H+ + L-Threonine O-3-phosphate  (cytosol)
   MetaNetX MNXR27465

29. threonine-phosphate decarboxylase (THRPD), EC 4.1.1.81
   H+ + L-Threonine O-3-phosphate → D-1-Aminopropan-2-ol O-phosphate + CO2  (cytosol)
   Genes: 858315.3.1944.peg
   MetaNetX MNXR5061

30. precorrin-3B C17-methyltransferase (PC17M), EC 2.1.1.131
   S-Adenosyl-L-methionine + Precorrin 3B → S-Adenosyl-L-homocysteine + 3 H+ + Precorrin 4  (cytosol)
   Genes: 858315.3.498_9.peg or 858315.3.499_9.peg
   MetaNetX MNXR4114

31. precorrin-4 C11-methyltransferase (PC11M), EC 2.1.1.133
   S-Adenosyl-L-methionine + Precorrin 4 → S-Adenosyl-L-homocysteine + H+ + Precorrin 5  (cytosol)
   Genes: 858315.3.497.peg
   MetaNetX MNXR4113

32. precorrin-6A reductase (PC6AR), EC 1.3.1.54
   H+ + NADPH + Precorrin 6A → NADP+ + Precorrin 6B  (cytosol)
   Genes: 858315.3.500_15.peg
   MetaNetX MNXR83575

33. precorrin-6Y C5,15-methyltransferase (decarboxylating) (PC6YM), EC 2.1.1.132
   2 S-Adenosyl-L-methionine + Precorrin 6B → 2 S-Adenosyl-L-homocysteine + CO2 + 2 H+ + Precorrin 8  (cytosol)
   Genes: 858315.3.496_17.peg
   MetaNetX MNXR82040

34. precorrin-8X methylmutase (PC8XM), EC 5.4.1.2
   H+ + Precorrin 8 → Hydrogenobyrinate  (cytosol)
   Genes: 858315.3.493_24.peg
   MetaNetX MNXR83577

35. Hydrogenobyrinate  <=> Hydrogenobyrinate a,c diamide (R05224), EC 6.3.5.9, 6.3.5.11
   2 ATP + 2 L-glutamine + H2O + Hydrogenobyrinate → 2 ADP + 2 L-glutamate + H+ + Hydrogenobyrinate a,c diamide + Diphosphate  (cytosol)
   Genes: 858315.3.491_27.peg
   MetaNetX MNXR69835

36. alpha-ribazole 5-phosphate phosphatase (RZ5PP), EC 3.1.3.-
   N1-(5-Phospho-alpha-D-ribosyl)-5,6-dimethylbenzimidazole + H2O → phosphate + N1-(alpha-D-ribosyl)-5,6-dimethylbenzimidazole  (cytosol)
   Genes: QX48_RS09460
   MetaNetX MNXR4671

Genes: 858315.3.508_35.peg, 858315.3.3519.peg, 858315.3.492_33.peg, 858315.3.507.peg, QX48_RS02500, WP_000951817.1, QX48_RS21250, 858315.3.509_37.peg, QX48_RS19905, QX48_RS02325, 858315.3.498_9.peg, 858315.3.499_9.peg, 858315.3.494_13.peg, 858315.3.495_21.peg, 858315.3.500_15.peg, 858315.3.493_24.peg, QX48_RS09640, 858315.3.4108_29.peg, 858315.3.476_31.peg, 858315.3.491_27.peg, QX48_RS22180, 858315.3.497.peg, 858315.3.502.peg, 858315.3.496_17.peg, QX48_RS10655, QX48_RS09460, 858315.3.501_3.peg, 858315.3.4570_1_2.peg, QX48_RS02465, 858315.3.1944.peg